A KEGG organism pathway
Organism: Haemophilus pittmaniae (Prokaryotes > Bacteria > other Gammaproteobacteria > Haemophilus)
Genes are placed on KEGG's reference pathway by orthology. The organism may not use every step.

Reaction sequence 1:
1) Acetyl-[acyl-carrier protein] + Malonyl-[acyl-carrier protein] => Acetoacetyl-[acp]. Acetyl-[acyl-carrier protein] + Malonyl-[acyl-carrier protein] <=> Acetoacetyl-[acp] + CO2 + Acyl-carrier protein (R04355, EC 2.3.1.179, 2.3.1.41). Catalysed by 3-oxoacyl-[acyl-carrier-protein] synthase I: fabF_1 (NCTC13334_00395), fabF_3 (NCTC13334_00620), fabB (NCTC13334_01881); 3-oxoacyl-[acyl-carrier-protein] synthase II: fabF_2 (NCTC13334_00398).
2) Acetoacetyl-[acp] => (3R)-3-Hydroxybutanoyl-[acyl-carrier protein]. (3R)-3-Hydroxybutanoyl-[acyl-carrier protein] + NADP+ <=> Acetoacetyl-[acp] + NADPH + H+ (R04533, EC 1.1.1.100). Catalysed by 3-oxoacyl-[acyl-carrier protein] reductase: fabG_1 (NCTC13334_00397), fabG_2 (NCTC13334_00845).
3) (3R)-3-Hydroxybutanoyl-[acyl-carrier protein] => But-2-enoyl-[acyl-carrier protein]. (3R)-3-Hydroxybutanoyl-[acyl-carrier protein] <=> But-2-enoyl-[acyl-carrier protein] + H2O (R04428, EC 4.2.1.59). Catalysed by 3-hydroxyacyl-[acyl-carrier protein] dehydratase / trans-2-decenoyl-[acyl-carrier protein] isomerase: fabA (NCTC13334_01664); 3-hydroxyacyl-[acyl-carrier-protein] dehydratase: fabZ (NCTC13334_00945).
4) But-2-enoyl-[acyl-carrier protein] => Butyryl-[acp]. Butyryl-[acp] + NAD+ <=> But-2-enoyl-[acyl-carrier protein] + NADH + H+ (R04429, EC 1.3.1.9). Catalysed by enoyl-[acyl-carrier protein] reductase I: fabI (NCTC13334_01339). Alternatively: Butyryl-[acp] + NADP+ <=> But-2-enoyl-[acyl-carrier protein] + NADPH + H+ (R04430, EC 1.3.1.10). Catalysed by enoyl-[acyl-carrier protein] reductase I: fabI.
5) Butyryl-[acp] + Malonyl-[acyl-carrier protein] => 3-Oxohexanoyl-[acp]. Butyryl-[acp] + Malonyl-[acyl-carrier protein] <=> 3-Oxohexanoyl-[acp] + CO2 + Acyl-carrier protein (R04952, EC 2.3.1.179, 2.3.1.41). Catalysed by 3-oxoacyl-[acyl-carrier-protein] synthase I: fabF_1, fabF_3, fabB; 3-oxoacyl-[acyl-carrier-protein] synthase II: fabF_2.
6) 3-Oxohexanoyl-[acp] => (3R)-3-Hydroxyhexanoyl-[acyl-carrier protein]. (3R)-3-Hydroxyhexanoyl-[acyl-carrier protein] + NADP+ <=> 3-Oxohexanoyl-[acp] + NADPH + H+ (R04953, EC 1.1.1.100). Catalysed by 3-oxoacyl-[acyl-carrier protein] reductase: fabG_1, fabG_2.
7) (3R)-3-Hydroxyhexanoyl-[acyl-carrier protein] => trans-Hex-2-enoyl-[acp]. (3R)-3-Hydroxyhexanoyl-[acyl-carrier protein] <=> trans-Hex-2-enoyl-[acp] + H2O (R04954, EC 4.2.1.59). Catalysed by 3-hydroxyacyl-[acyl-carrier protein] dehydratase / trans-2-decenoyl-[acyl-carrier protein] isomerase: fabA; 3-hydroxyacyl-[acyl-carrier-protein] dehydratase: fabZ.
8) trans-Hex-2-enoyl-[acp] => Hexanoyl-[acp]. Hexanoyl-[acp] + NAD+ <=> trans-Hex-2-enoyl-[acp] + NADH + H+ (R04955, EC 1.3.1.9). Catalysed by enoyl-[acyl-carrier protein] reductase I: fabI. Alternatively: Hexanoyl-[acp] + NADP+ <=> trans-Hex-2-enoyl-[acp] + NADPH + H+ (R04956, EC 1.3.1.10). Catalysed by enoyl-[acyl-carrier protein] reductase I: fabI.
9) Hexanoyl-[acp] + Malonyl-[acyl-carrier protein] => 3-Oxooctanoyl-[acp]. Hexanoyl-[acp] + Malonyl-[acyl-carrier protein] <=> 3-Oxooctanoyl-[acp] + CO2 + Acyl-carrier protein (R04957, EC 2.3.1.179, 2.3.1.41). Catalysed by 3-oxoacyl-[acyl-carrier-protein] synthase I: fabF_1, fabF_3, fabB; 3-oxoacyl-[acyl-carrier-protein] synthase II: fabF_2.
10) 3-Oxooctanoyl-[acp] => (3R)-3-Hydroxyoctanoyl-[acyl-carrier protein]. (3R)-3-Hydroxyoctanoyl-[acyl-carrier protein] + NADP+ <=> 3-Oxooctanoyl-[acp] + NADPH + H+ (R04536, EC 1.1.1.100). Catalysed by 3-oxoacyl-[acyl-carrier protein] reductase: fabG_1, fabG_2.
11) (3R)-3-Hydroxyoctanoyl-[acyl-carrier protein] => trans-Oct-2-enoyl-[acp]. (3R)-3-Hydroxyoctanoyl-[acyl-carrier protein] <=> trans-Oct-2-enoyl-[acp] + H2O (R04537, EC 4.2.1.59). Catalysed by 3-hydroxyacyl-[acyl-carrier protein] dehydratase / trans-2-decenoyl-[acyl-carrier protein] isomerase: fabA; 3-hydroxyacyl-[acyl-carrier-protein] dehydratase: fabZ.
12) trans-Oct-2-enoyl-[acp] => Octanoyl-[acp]. Octanoyl-[acp] + NAD+ <=> trans-Oct-2-enoyl-[acp] + NADH + H+ (R04958, EC 1.3.1.9). Catalysed by enoyl-[acyl-carrier protein] reductase I: fabI. Alternatively: Octanoyl-[acp] + NADP+ <=> trans-Oct-2-enoyl-[acp] + NADPH + H+ (R04959, EC 1.3.1.10). Catalysed by enoyl-[acyl-carrier protein] reductase I: fabI.
13) Octanoyl-[acp] + Malonyl-[acyl-carrier protein] => 3-Oxodecanoyl-[acp]. Octanoyl-[acp] + Malonyl-[acyl-carrier protein] <=> 3-Oxodecanoyl-[acp] + CO2 + Acyl-carrier protein (R04960, EC 2.3.1.179, 2.3.1.41). Catalysed by 3-oxoacyl-[acyl-carrier-protein] synthase I: fabF_1, fabF_3, fabB; 3-oxoacyl-[acyl-carrier-protein] synthase II: fabF_2.
14) 3-Oxodecanoyl-[acp] => (3R)-3-Hydroxydecanoyl-[acyl-carrier protein]. (3R)-3-Hydroxydecanoyl-[acyl-carrier protein] + NADP+ <=> 3-Oxodecanoyl-[acp] + NADPH (R04534, EC 1.1.1.100). Catalysed by 3-oxoacyl-[acyl-carrier protein] reductase: fabG_1, fabG_2.
15) (3R)-3-Hydroxydecanoyl-[acyl-carrier protein] => trans-Dec-2-enoyl-[acp]. (3R)-3-Hydroxydecanoyl-[acyl-carrier protein] <=> trans-Dec-2-enoyl-[acp] + H2O (R04535, EC 4.2.1.59). Catalysed by 3-hydroxyacyl-[acyl-carrier protein] dehydratase / trans-2-decenoyl-[acyl-carrier protein] isomerase: fabA; 3-hydroxyacyl-[acyl-carrier-protein] dehydratase: fabZ.
16) trans-Dec-2-enoyl-[acp] => Decanoyl-[acp]. Decanoyl-[acp] + NAD+ <=> trans-Dec-2-enoyl-[acp] + NADH + H+ (R04961, EC 1.3.1.9). Catalysed by enoyl-[acyl-carrier protein] reductase I: fabI. Alternatively: Decanoyl-[acp] + NADP+ <=> trans-Dec-2-enoyl-[acp] + NADPH + H+ (R04962, EC 1.3.1.10). Catalysed by enoyl-[acyl-carrier protein] reductase I: fabI.
17) Decanoyl-[acp] + Malonyl-[acyl-carrier protein] => 3-Oxododecanoyl-[acp]. Decanoyl-[acp] + Malonyl-[acyl-carrier protein] <=> 3-Oxododecanoyl-[acp] + CO2 + Acyl-carrier protein (R04963, EC 2.3.1.179, 2.3.1.41). Catalysed by 3-oxoacyl-[acyl-carrier-protein] synthase I: fabF_1, fabF_3, fabB; 3-oxoacyl-[acyl-carrier-protein] synthase II: fabF_2.
18) 3-Oxododecanoyl-[acp] => (3R)-3-Hydroxydodecanoyl-[acyl-carrier protein]. (3R)-3-Hydroxydodecanoyl-[acyl-carrier protein] + NADP+ <=> 3-Oxododecanoyl-[acp] + NADPH + H+ (R04964, EC 1.1.1.100). Catalysed by 3-oxoacyl-[acyl-carrier protein] reductase: fabG_1, fabG_2.
19) (3R)-3-Hydroxydodecanoyl-[acyl-carrier protein] => trans-Dodec-2-enoyl-[acp]. (3R)-3-Hydroxydodecanoyl-[acyl-carrier protein] <=> trans-Dodec-2-enoyl-[acp] + H2O (R04965, EC 4.2.1.59). Catalysed by 3-hydroxyacyl-[acyl-carrier protein] dehydratase / trans-2-decenoyl-[acyl-carrier protein] isomerase: fabA; 3-hydroxyacyl-[acyl-carrier-protein] dehydratase: fabZ.
20) trans-Dodec-2-enoyl-[acp] => Dodecanoyl-[acyl-carrier protein]. Dodecanoyl-[acyl-carrier protein] + NAD+ <=> trans-Dodec-2-enoyl-[acp] + NADH + H+ (R04724, EC 1.3.1.9). Catalysed by enoyl-[acyl-carrier protein] reductase I: fabI. Alternatively: Dodecanoyl-[acyl-carrier protein] + NADP+ <=> trans-Dodec-2-enoyl-[acp] + NADPH + H+ (R04725, EC 1.3.1.10). Catalysed by enoyl-[acyl-carrier protein] reductase I: fabI.
21) Dodecanoyl-[acyl-carrier protein] + Malonyl-[acyl-carrier protein] => 3-Oxotetradecanoyl-[acp]. Dodecanoyl-[acyl-carrier protein] + Malonyl-[acyl-carrier protein] <=> 3-Oxotetradecanoyl-[acp] + CO2 + Acyl-carrier protein (R04726, EC 2.3.1.179, 2.3.1.41). Catalysed by 3-oxoacyl-[acyl-carrier-protein] synthase I: fabF_1, fabF_3, fabB; 3-oxoacyl-[acyl-carrier-protein] synthase II: fabF_2.
22) 3-Oxotetradecanoyl-[acp] => (3R)-3-Hydroxytetradecanoyl-[acyl-carrier protein]. (3R)-3-Hydroxytetradecanoyl-[acyl-carrier protein] + NADP+ <=> 3-Oxotetradecanoyl-[acp] + NADPH + H+ (R04566, EC 1.1.1.100). Catalysed by 3-oxoacyl-[acyl-carrier protein] reductase: fabG_1, fabG_2.
23) (3R)-3-Hydroxytetradecanoyl-[acyl-carrier protein] => trans-Tetradec-2-enoyl-[acp]. (3R)-3-Hydroxytetradecanoyl-[acyl-carrier protein] <=> trans-Tetradec-2-enoyl-[acp] + H2O (R04568, EC 4.2.1.59). Catalysed by 3-hydroxyacyl-[acyl-carrier protein] dehydratase / trans-2-decenoyl-[acyl-carrier protein] isomerase: fabA; 3-hydroxyacyl-[acyl-carrier-protein] dehydratase: fabZ.
24) trans-Tetradec-2-enoyl-[acp] => Tetradecanoyl-[acp]. Tetradecanoyl-[acp] + NAD+ <=> trans-Tetradec-2-enoyl-[acp] + NADH + H+ (R04966, EC 1.3.1.9). Catalysed by enoyl-[acyl-carrier protein] reductase I: fabI. Alternatively: Tetradecanoyl-[acp] + NADP+ <=> trans-Tetradec-2-enoyl-[acp] + NADPH + H+ (R04967, EC 1.3.1.10). Catalysed by enoyl-[acyl-carrier protein] reductase I: fabI.
25) Tetradecanoyl-[acp] + Malonyl-[acyl-carrier protein] => 3-Oxohexadecanoyl-[acp]. Tetradecanoyl-[acp] + Malonyl-[acyl-carrier protein] <=> 3-Oxohexadecanoyl-[acp] + CO2 + Acyl-carrier protein (R04968, EC 2.3.1.179, 2.3.1.41). Catalysed by 3-oxoacyl-[acyl-carrier-protein] synthase I: fabF_1, fabF_3, fabB; 3-oxoacyl-[acyl-carrier-protein] synthase II: fabF_2.
26) 3-Oxohexadecanoyl-[acp] => (3R)-3-Hydroxypalmitoyl-[acyl-carrier protein]. (3R)-3-Hydroxypalmitoyl-[acyl-carrier protein] + NADP+ <=> 3-Oxohexadecanoyl-[acp] + NADPH + H+ (R04543, EC 1.1.1.100). Catalysed by 3-oxoacyl-[acyl-carrier protein] reductase: fabG_1, fabG_2.
27) (3R)-3-Hydroxypalmitoyl-[acyl-carrier protein] => trans-Hexadec-2-enoyl-[acp]. (3R)-3-Hydroxypalmitoyl-[acyl-carrier protein] <=> trans-Hexadec-2-enoyl-[acp] + H2O (R04544, EC 4.2.1.59). Catalysed by 3-hydroxyacyl-[acyl-carrier protein] dehydratase / trans-2-decenoyl-[acyl-carrier protein] isomerase: fabA; 3-hydroxyacyl-[acyl-carrier-protein] dehydratase: fabZ.
28) trans-Hexadec-2-enoyl-[acp] => Hexadecanoyl-[acp]. Hexadecanoyl-[acp] + NAD+ <=> trans-Hexadec-2-enoyl-[acp] + NADH + H+ (R04969, EC 1.3.1.9). Catalysed by enoyl-[acyl-carrier protein] reductase I: fabI. Alternatively: Hexadecanoyl-[acp] + NADP+ <=> trans-Hexadec-2-enoyl-[acp] + NADPH + H+ (R04970, EC 1.3.1.10). Catalysed by enoyl-[acyl-carrier protein] reductase I: fabI.

Reaction sequence 2 (genes listed for only part of it):
1) Acetyl-CoA => Malonyl-CoA. ATP + Acetyl-CoA + HCO3- <=> ADP + Orthophosphate + Malonyl-CoA (R00742, EC 6.4.1.2). Catalysed by acetyl-CoA carboxylase, biotin carboxylase subunit: accC (NCTC13334_00886); acetyl-CoA carboxylase carboxyl transferase subunit alpha: accA (NCTC13334_01992); acetyl-CoA carboxylase carboxyl transferase subunit beta: accD_2 (NCTC13334_01546); acetyl-CoA carboxylase biotin carboxyl carrier protein: accB (NCTC13334_00885).
2) Malonyl-CoA => Malonyl-[acyl-carrier protein]. Malonyl-CoA + Acyl-carrier protein <=> CoA + Malonyl-[acyl-carrier protein] (R01626, EC 2.3.1.39). Catalysed by [acyl-carrier-protein] S-malonyltransferase: fabD (NCTC13334_00846).
3) From the substrate of step 1: Acetyl-CoA => Acetyl-[acyl-carrier protein]. Reaction R01624. No gene is listed for this step.
4) Acetyl-[acyl-carrier protein] + Malonyl-[acyl-carrier protein] => Acetoacetyl-[acp]. Reaction R04355 (fabF_1, fabF_3, fabB, fabF_2), as in step 1 of reaction sequence 1.
- Alternative to steps 3-4: Acetyl-CoA + Malonyl-[acyl-carrier protein] => Acetoacetyl-[acp]. Acetyl-CoA + Malonyl-[acyl-carrier protein] <=> Acetoacetyl-[acp] + CoA + CO2 (R10707, EC 2.3.1.180). Catalysed by 3-oxoacyl-[acyl-carrier-protein] synthase III: NCTC13334_00661, fabH (NCTC13334_00847).

Further reactions:
- Hexadecanoic acid => Palmitoyl-CoA. ATP + Hexadecanoic acid + CoA <=> AMP + Palmitoyl-CoA + Diphosphate (R01280, EC 6.2.1.3). Catalysed by long-chain-fatty-acid---CoA ligase: fadD (NCTC13334_01470), NCTC13334_02049.
- Hexadecanoyl-[acp] => 3-Oxostearoyl-[acp]. Hexadecanoyl-[acp] + Malonyl-[acyl-carrier protein] <=> 3-Oxostearoyl-[acp] + Acyl-carrier protein + CO2 (R07762, EC 2.3.1.179, 2.3.1.41). Catalysed by 3-oxoacyl-[acyl-carrier-protein] synthase I: fabF_1, fabF_3, fabB; 3-oxoacyl-[acyl-carrier-protein] synthase II: fabF_2.
- 3-Oxostearoyl-[acp] => (3R)-3-Hydroxyoctadecanoyl-[acyl-carrier protein]. 3-Oxostearoyl-[acp] + NADPH + H+ <=> (3R)-3-Hydroxyoctadecanoyl-[acyl-carrier protein] + NADP+ (R07763, EC 1.1.1.100). Catalysed by 3-oxoacyl-[acyl-carrier protein] reductase: fabG_1, fabG_2.
- (3R)-3-Hydroxyoctadecanoyl-[acyl-carrier protein] => (2E)-Octadecenoyl-[acp]. (3R)-3-Hydroxyoctadecanoyl-[acyl-carrier protein] <=> (2E)-Octadecenoyl-[acp] + H2O (R07764, EC 2.3.1.-, 4.2.1.-). Catalysed by 3-hydroxyacyl-[acyl-carrier-protein] dehydratase: fabZ.
- (2E)-Octadecenoyl-[acp] => Octadecanoyl-[acyl-carrier protein]. (2E)-Octadecenoyl-[acp] + NADH + H+ <=> Octadecanoyl-[acyl-carrier protein] + NAD+ (R07765, EC 1.3.1.9). Catalysed by enoyl-[acyl-carrier protein] reductase I: fabI.

The pathway described above: Fatty acid metabolism - Haemophilus pittmaniae
KEGG pathway hpit01212
Class: Pathway map

Modules complete in this genome:
- beta-Oxidation, acyl-CoA synthesis (M00086)
- Fatty acid biosynthesis, initiation (M00082)
- Fatty acid biosynthesis, elongation (M00083)
